Alternate Carbon Metabolism in an organism or community that the file does not name
Subsystem of LF_bin_27_pep (JianfengLiu1/Biohydrogen_GEMs_iMeta), a genome-scale metabolic model of an organism or community that the file does not name. It holds 48 reactions and 46 genes.
The model file names no subsystems; reactions are grouped by the subsystem or pathway that their identifiers have in BiGG, VMH, KEGG or MetaCyc, so a group may be only a fragment of its pathway.

1. 1,3-propanediol dehydrogenase
   3-Hydroxypropanal + H+ + NADPH <-> 1,3-Propanediol + NADP+  (cytosol)
   Genes: LF_bin_27_GM000252

2. 2-dehydro-D-gluconate reductase (NADH)
   2-Dehydro-D-gluconate + H+ + NADH -> D-Gluconate + NAD+  (cytosol)
   Genes: LF_bin_27_GM000975

3. Gluconokinase, EC 2.7.1.12
   ATP + D-Gluconate -> 6-Phospho-D-gluconate + ADP + H+  (cytosol)

4. 2-dehydro-D-gluconate reductase (NADPH), EC 1.1.1.215
   2-Dehydro-D-gluconate + H+ + NADPH -> D-Gluconate + NADP+  (cytosol)
   Genes: LF_bin_27_GM000975

5. Acetyl-CoA:acetoacetyl-CoA transferase, EC 2.8.3.8, 2.8.3.9
   Acetoacetate + Acetyl-CoA -> Acetoacetyl-CoA + Acetate  (cytosol)
   Genes: LF_bin_27_GM001981 and LF_bin_27_GM001982

6. N-acetylglucosamine-6-phosphate deacetylase, EC 3.5.1.25
   N-Acetyl-D-glucosamine 6-phosphate + H2O -> Acetate + D-Glucosamine 6-phosphate  (cytosol)
   Genes: LF_bin_27_GM000289

7. Alcohol dehydrogenase (glycerol), EC 1.1.1.21, 1.1.1.72
   D-Glyceraldehyde + H+ + NADH <-> Glycerol + NAD+  (cytosol)
   Genes: LF_bin_27_GM001874

8. Glycerol kinase, EC 2.7.1.30
   ATP + Glycerol -> ADP + Glycerol 3-phosphate + H+  (cytosol)
   Genes: LF_bin_27_GM000060

9. Altronate hydrolase, EC 4.2.1.7
   D-Altronate -> 2-Dehydro-3-deoxy-D-gluconate + H2O  (cytosol)
   Genes: LF_bin_27_GM000967

10. 2-dehydro-3-deoxygluconokinase, EC 2.7.1.178, 2.7.1.45
   2-Dehydro-3-deoxy-D-gluconate + ATP -> 2-Dehydro-3-deoxy-D-gluconate 6-phosphate + ADP + H+  (cytosol)
   Genes: LF_bin_27_GM001888 or LF_bin_27_GM001892

11. L-arabinose isomerase, EC 5.3.1.4, 5.3.1.5
   L-Arabinose <-> L-Ribulose  (cytosol)
   Genes: LF_bin_27_GM000800

12. L-ribulokinase (L-ribulose), EC 2.7.1.16
   ATP + L-Ribulose -> ADP + H+ + L-Ribulose 5-phosphate  (cytosol)
   Genes: LF_bin_27_GM000801

13. L-ribulose-phosphate 4-epimerase, EC 5.1.3.4
   L-Ribulose 5-phosphate <-> D-Xylulose 5-phosphate  (cytosol)
   Genes: LF_bin_27_GM000189 or LF_bin_27_GM000799 or LF_bin_27_GM001013

14. Acetyl-CoA:butyrate-CoA transferase, EC 2.8.3.8
   Acetyl-CoA + Butyrate (n-C4:0) -> Acetate + Butanoyl-CoA  (cytosol)
   Genes: LF_bin_27_GM001982 or (LF_bin_27_GM001981 and LF_bin_27_GM001982)

15. 3,5-cyclic-nucleotide phosphodiesterase
   Cyclic diguanosine monophosphate + H2O -> 5-Phosphoguanylyl(3->5)guanosine + H+  (cytosol)
   Genes: LF_bin_27_GM000976 or LF_bin_27_GM001226 or LF_bin_27_GM001238 or LF_bin_27_GM001407 or LF_bin_27_GM001945

16. Deoxyribokinase, EC 2.7.1.15
   ATP + Deoxyribose -> 2-Deoxy-D-ribose 5-phosphate + ADP + H+  (cytosol)
   Genes: LF_bin_27_GM001281

17. Deoxyribose-phosphate aldolase, EC 4.1.2.4
   2-Deoxy-D-ribose 5-phosphate -> Acetaldehyde + Glyceraldehyde 3-phosphate  (cytosol)
   Genes: LF_bin_27_GM000617 or LF_bin_27_GM000904

18. Aldehyde dehydrogenase (acetaldehyde, NADP), EC 1.2.1.-, 1.2.1.4, 1.2.1.5
   Acetaldehyde + H2O + NADP+ -> Acetate + 2 H+ + NADPH  (cytosol)
   Genes: LF_bin_27_GM000252

19. Tagatose-bisphosphate aldolase, EC 4.1.2.40
   D-Tagatose 1,6-biphosphate <-> Dihydroxyacetone phosphate + Glyceraldehyde 3-phosphate  (cytosol)

20. Alkaline phosphatase, EC 3.1.3.1, 3.1.3.2
   Dihydroxyacetone phosphate + H2O -> Dihydroxyacetone + Phosphate  (cytosol)
   Genes: LF_bin_27_GM000918

21. Dihydroxyacetone phosphotransferase, EC 2.7.1.121
   Dihydroxyacetone + Phosphoenolpyruvate -> Dihydroxyacetone phosphate + Pyruvate  (cytosol)
   Genes: LF_bin_27_GM000756 or (LF_bin_27_GM000755 and LF_bin_27_GM000756)

22. Beta-fructofuranosidase, EC 3.2.1.26
   H2O + Sucrose 6-phosphate -> D-Fructose + D-Glucose 6-phosphate  (cytosol)

23. Hexokinase (D-fructose:ATP), EC 2.7.1.1, 2.7.1.4
   ATP + D-Fructose -> ADP + D-Fructose 6-phosphate + H+  (cytosol)
   Genes: LF_bin_27_GM000948 or LF_bin_27_GM001889

24. Mannose-6-phosphate isomerase, EC 5.3.1.8
   D-Mannose 6-phosphate <-> D-Fructose 6-phosphate  (cytosol)
   Genes: LF_bin_27_GM001017

25. Fructose-1-phosphate kinase, EC 2.7.1.56
   ATP + D-Fructose 1-phosphate -> ADP + D-Fructose 1,6-bisphosphate + H+  (cytosol)
   Genes: LF_bin_27_GM001715 or LF_bin_27_GM001909

26. Glycerol-2-phosphate phosphatase, EC 3.1.3.19
   Glycerol 2-phosphate + H2O -> Glycerol + Phosphate  (cytosol)
   Genes: LF_bin_27_GM000535

27. A-galactosidase (melibiose), EC 3.2.1.22
   H2O + Melibiose -> D-Galactose + D-Glucose  (cytosol)
   Genes: LF_bin_27_GM001958

28. Galactokinase, EC 2.7.1.6
   ATP + D-Galactose <-> ADP + Alpha-D-Galactose 1-phosphate + H+  (cytosol)
   Genes: LF_bin_27_GM000924

29. Galactitol-1-phosphate dehydrogenase, EC 1.1.1.251
   Galactitol 1-phosphate + NAD+ <-> H+ + NADH + D-Tagatose 6-phosphate  (cytosol)
   Genes: LF_bin_27_GM000879 or LF_bin_27_GM001003

30. Phosphofructokinase, EC 2.7.1.11, 2.7.1.144, 2.7.1.56
   ATP + D-Tagatose 6-phosphate -> ADP + H+ + D-Tagatose 1,6-biphosphate  (cytosol)
   Genes: LF_bin_27_GM001715

31. Glycolate oxidase
   Glycolate + Menaquinone 8 -> Glyoxylate + Menaquinol 8  (cytosol)

32. Hexokinase (D-mannose:ATP), EC 2.7.1.1, 2.7.1.7
   ATP + D-Mannose -> ADP + H+ + D-Mannose 6-phosphate  (cytosol)
   Genes: LF_bin_27_GM001210

33. 3-phosphohydroxypyruvate phosphatase
   3-Phosphohydroxypyruvate + H2O -> Hydroxypyruvate + Phosphate  (cytosol)

34. Hydroxypyruvate isomerase, EC 5.3.1.22
   Hydroxypyruvate <-> 2-Hydroxy-3-oxopropanoate  (cytosol)

35. Hydroxypyruvate reductase (NADH), EC 1.1.1.26, 1.1.1.29, 1.1.1.81
   H+ + Hydroxypyruvate + NADH -> (R)-Glycerate + NAD+  (cytosol)
   Genes: LF_bin_27_GM000409 or LF_bin_27_GM000975 or LF_bin_27_GM001322

36. Hydroxypyruvate reductase (NADPH), EC 1.1.1.79, 1.1.1.81
   H+ + Hydroxypyruvate + NADPH -> (R)-Glycerate + NADP+  (cytosol)
   Genes: LF_bin_27_GM000975

37. Acetyl-CoA:hexanoate-CoA transferase, EC 2.8.3.8
   Acetyl-CoA + Hexanoate (n-C6:0) -> Acetate + Hexanoyl-CoA (n-C6:0CoA)  (cytosol)
   Genes: LF_bin_27_GM001982 or (LF_bin_27_GM001981 and LF_bin_27_GM001982)

38. Ketoinositol reductase
   2-Inosose + H+ + NADPH -> Myo-Inositol + NADP+  (cytosol)
   Genes: LF_bin_27_GM000914

39. B-galactosidase, EC 3.2.1.108, 3.2.1.23
   H2O + Lactose -> D-Galactose + D-Glucose  (periplasm)

40. Maltodextrin glucosidase (maltotetraose)
   H2O + Maltotetraose -> D-Glucose + Maltotriose  (cytosol)
   Genes: LF_bin_27_GM001576

41. Maltodextrin glucosidase (maltotriose), EC 3.2.1.20
   H2O + Maltotriose -> D-Glucose + Maltose  (cytosol)
   Genes: LF_bin_27_GM001576 or LF_bin_27_GM001962

42. 3-oxoacid CoA-transferase (Succinyl-CoA: 3-methylbutanoate)
   3-Methylbutanoic acid + Succinyl-CoA <-> Isovaleryl-CoA + Succinate  (cytosol)
   Genes: LF_bin_27_GM000784

43. Ribokinase, EC 2.7.1.15
   ATP + D-Ribose -> ADP + H+ + Alpha-D-Ribose 5-phosphate  (cytosol)
   Genes: LF_bin_27_GM001281

44. Tagaturonate reductase, EC 1.1.1.58
   D-Altronate + NAD+ <-> H+ + NADH + D-Tagaturonate  (cytosol)

45. TREP
   Phosphate + Trehalose -> D-Glucose 1-phosphate + D-Glucose  (cytosol)

46. UDPglucose 4-epimerase, EC 5.1.3.2
   UDPglucose <-> UDPgalactose  (cytosol)
   Genes: LF_bin_27_GM000623

47. Xylose isomerase, EC 5.3.1.5
   D-Xylose <-> D-Xylulose  (cytosol)

48. Xylulokinase, EC 2.7.1.17
   ATP + D-Xylulose -> ADP + H+ + D-Xylulose 5-phosphate  (cytosol)
   Genes: LF_bin_27_GM001012 or LF_bin_27_GM001102

Genes: LF_bin_27_GM000252, LF_bin_27_GM000975, LF_bin_27_GM001981, LF_bin_27_GM001982, LF_bin_27_GM000289, LF_bin_27_GM001874, LF_bin_27_GM000918, LF_bin_27_GM000967, LF_bin_27_GM000800, LF_bin_27_GM000976, LF_bin_27_GM001226, LF_bin_27_GM001238, LF_bin_27_GM001407, LF_bin_27_GM001945, LF_bin_27_GM001888, LF_bin_27_GM001892, LF_bin_27_GM000756, LF_bin_27_GM000755, LF_bin_27_GM001281, LF_bin_27_GM000617, LF_bin_27_GM000904, LF_bin_27_GM001715, LF_bin_27_GM001909, LF_bin_27_GM000535, LF_bin_27_GM000924, LF_bin_27_GM001958, LF_bin_27_GM000879, LF_bin_27_GM001003, LF_bin_27_GM000060, LF_bin_27_GM001210, LF_bin_27_GM000948, LF_bin_27_GM001889, LF_bin_27_GM000409, LF_bin_27_GM001322, LF_bin_27_GM000914, LF_bin_27_GM001017, LF_bin_27_GM001576, LF_bin_27_GM001962, LF_bin_27_GM000784, LF_bin_27_GM000801, LF_bin_27_GM000189, LF_bin_27_GM000799, LF_bin_27_GM001013, LF_bin_27_GM000623, LF_bin_27_GM001012, LF_bin_27_GM001102